Cardiolipin Biosynthesis CL(a-13:0/i-14:0/i-17:0/a-15:0)[rac] (SMP0559933, PW592027)

Organism: Bos taurus
Category: Metabolite Pathway / Metabolic
Propagated by homology from SMP0389490

Reactions among these elements:
1. Dihydroxyacetone phosphate + NADH => Glycerol 3-phosphate + NAD; catalysed by Glycerol-3-phosphate dehydrogenase [NAD(+)], cytoplasmic (GPD1)
2. Anteisotridecanoyl-CoA + Glycerol 3-phosphate => Coenzyme A + LysoPA(a-13:0/0:0); catalysed by Glycerol-3-phosphate acyltransferase
3. LysoPA(a-13:0/0:0) + Isotetradecanoyl-CoA => PA(a-13:0/i-14:0) + Coenzyme A; catalysed by 1-Acyl-sn-glycerol-3-phosphate acyltransferase epsilon
4. Cytidine triphosphate + PA(a-13:0/i-14:0) => Pyrophosphate + CDP-DG(a-13:0/i-14:0); catalysed by Phosphatidate cytidylyltransferase 2
5. CDP-DG(a-13:0/i-14:0) + Glycerol 3-phosphate => PGP(a-13:0/i-14:0) + Cytidine monophosphate; catalysed by CDP-diacylglycerol--glycerol-3-phosphate 3-phosphatidyltransferase, mitochondrial

Proteins:
Glycerol-3-phosphate dehydrogenase [NAD(+)], cytoplasmic (GPD1, Q5EA88); Glycerol-3-phosphate dehydrogenase [NAD(+)], cytoplasmic (GPD1, Q2HJE6); Phosphatidate cytidylyltransferase 2 (CDS2, A0JNC1); CDP-diacylglycerol--glycerol-3-phosphate 3-phosphatidyltransferase, mitochondrial (PGS1, Q2KJ28); Glycerol-3-phosphate acyltransferase; 1-Acyl-sn-glycerol-3-phosphate acyltransferase epsilon; Phosphatidylglycerophosphatase and protein-tyrosine phosphatase 1; Cardiolipin synthase

Genes in the diagram:
GPAM, AGPAT4, PTPMT1, CRLS1

Metabolites:
Anteisotridecanoyl-CoA; CDP-DG(a-13:0/i-14:0); CDP-DG(i-17:0/a-15:0); Coenzyme A; Cytidine monophosphate; Cytidine triphosphate; Dihydroxyacetone phosphate; Glycerol 3-phosphate; Hydrogen Ion; Isotetradecanoyl-CoA; LysoPA(a-13:0/0:0); NAD; NADH; PA(a-13:0/i-14:0); PG(16:0/16:0); PGP(a-13:0/i-14:0); Phosphate; Pyrophosphate; Water

Description:
Cardiolipin (CL) is an important component of the inner mitochondrial membrane where it constitutes about 20% of the total lipid composition. It is essential for the optimal function of numerous enzymes that are involved in mitochondrial energy metabolism (Wikipedia). Cardiolipin biosynthesis occurs mainly in the mitochondria, but there also exists an alternative synthesis route for CDP-diacylglycerol that takes place in the endoplasmic reticulum. This second route may supplement this pathway. All membrane-localized enzymes are coloured dark green in the image. First, dihydroxyacetone phosphate (or glycerone phosphate) from glycolysis is used by the cytosolic enzyme glycerol-3-phosphate dehydrogenase [NAD(+)] to synthesize sn-glycerol 3-phosphate. Second, the mitochondrial outer membrane enzyme glycerol-3-phosphate acyltransferase esterifies an acyl-group to the sn-1 position of sn-glycerol 3-phosphate to form 1-acyl-sn-glycerol 3-phosphate (lysophosphatidic acid or LPA). Third, the enzyme 1-acyl-sn-glycerol-3-phosphate acyltransferase converts LPA into phosphatidic acid (PA or 1,2-diacyl-sn-glycerol 3-phosphate) by esterifying an acyl-group to the sn-2 position of the glycerol backbone. PA is then transferred to the inner mitochondrial membrane to continue cardiolipin synthesis. Fourth, magnesium-dependent phosphatidate cytidylyltransferase catalyzes the conversion of PA into CDP-diacylglycerol. Fifth, CDP-diacylglycerol--glycerol-3-phosphate 3-phosphatidyltransferase synthesizes phosphatidylglycerophosphate (PGP). Sixth, phosphatidylglycerophosphatase and protein-tyrosine phosphatase dephosphorylates PGP to form phosphatidylglycerol (PG). Last, cardiolipin synthase catalyzes the synthesis of cardiolipin by transferring a phosphatidyl group from a second CDP-diacylglycerol to PG. It requires a divalent metal cation cofactor.

References:
PMID 16305752, PMID 16276094, PMID 19393038